One subsystem of bacc_sp_cf (Porthmeus/MeMoMe), a genome-scale metabolic model of an organism or community that the file does not name: 14 reactions.

1. (R)-3-Hydroxytetradecanoly-[acyl-carrier-protein]:UDP-N-acetyl-, EC 2.3.1.129
   HMA + UDP-N-acetylglucosamine => ACP + UDP-3-O-(beta-hydroxymyristoyl)-N-acetylglucosamine  (cytosol)

2. UDP-3-O-acetylglucosamine deacetylase, EC 3.5.1.108
   H2O + UDP-3-O-(beta-hydroxymyristoyl)-N-acetylglucosamine <=> Acetate + UDP-3-O-(beta-hydroxymyristoyl)-D-glucosamine  (cytosol)

3. UDP-3-O-(3-hydroxymyristoyl)glucosamine acyltransferase, EC 2.3.1.191
   HMA + UDP-3-O-(beta-hydroxymyristoyl)-D-glucosamine => H+ + ACP + UDP-2,3-bis(3-hydroxytetradecanoyl)glucosamine  (cytosol)

4. UDP-2,3-bis(3-hydroxytetradecanoyl)-beta-D-glucosamine:2,3-bis-(3-, EC 2.4.1.182
   Lipid X + UDP-2,3-bis(3-hydroxytetradecanoyl)glucosamine <=> UDP + Lipid A disaccharide  (cytosol)

5. ATP:2,3,2',3'-tetrakis(3-hydroxytetradecanoyl)-D-glucosaminyl-beta-, EC 2.7.1.130
   ATP + Lipid A disaccharide <=> ADP + Lipid IV(A)  (cytosol)

6. 3-deoxy-D-manno-octulosonic acid transferase, EC 2.4.99.12
   CMP-KDO + Lipid IV(A) => CMP + KDO-lipid IV(A)  (cytosol)

7. 3-deoxy-D-manno-octulosonic acid transferase, EC 2.4.99.13
   CMP-KDO + KDO-lipid IV(A) => CMP + kdo2-lipid iva  (cytosol)

8. Endotoxin Synthesis (lauroyl transferase), EC 2.3.1.-, 2.3.1.241
   Dodecanoyl-ACP + kdo2-lipid iva => ACP + Lauroyl-KDO2-lipid IV(A)  (cytosol)

9. Endotoxin Synthesis (myristoyl transferase), EC 2.3.1.-
   Myristoyl-ACP + Lauroyl-KDO2-lipid IV(A) => ACP + kdo2-lipid a  (cytosol)
   Note: GF.pyridoxoltransport

10. UDP-2,3-bis(3-hydroxytetradecanoyl)glucosamine diphosphatase, EC 3.6.1.54
   H2O + UDP-2,3-bis(3-hydroxytetradecanoyl)glucosamine => UMP + Lipid X  (cytosol)

11. 2-Dehydro-3-deoxy-D-octonate-8-phosphate, EC 2.5.1.55, 4.1.2.16
   H2O + Phosphoenolpyruvate + D-Arabinose5-phosphate => H+ + Phosphate + 3-Deoxy-D-manno-octulosonate8-phosphate  (cytosol)

12. 3-Deoxy-D-manno-octulosonate-8-phosphate 8-phosphohydrolase, EC 3.1.3.45
   H2O + 3-Deoxy-D-manno-octulosonate8-phosphate => H+ + Phosphate + KDO  (cytosol)

13. CTP:3-deoxy-D-manno-octulosonate cytidylyltransferase, EC 2.7.7.38
   CTP + KDO => PPi + CMP-KDO  (cytosol)

14. D-Arabinose-5-phosphate ketol-isomerase, EC 5.3.1.13
   D-Arabinose5-phosphate <=> D-Ribulose5-phosphate  (cytosol)

Subsystem: Lipopolysaccharide biosynthesis